One subsystem of AGORA2 Escherichia coli DEC10E, a genome-scale metabolic model of Escherichia coli DEC10E, version 2.01: 3 reactions and 2 genes.

1. 6, 7-Dihydropteridine Reductase, EC 1.5.1.34
   6,7-dihydrobiopterin + H+ + NADH => NAD+ + 5,6,7,8-tetrahydrobiopterin  (cytosol)
   Genes: BE83_RS20280

2. GTP Cyclohydrolase I, EC 3.5.4.16
   GTP + H2O => 7,8-dihydroneopterin 3-triphosphate(4-) + Formate + H+  (cytosol)
   Genes: 868184.3.2517_1.peg

3. NADPH:6, 7-Dihydropteridine Oxidoreductase Ec:1.5.1.34
   6,7-dihydrobiopterin + H+ + NADPH => NADP+ + 5,6,7,8-tetrahydrobiopterin  (cytosol)
   Genes: BE83_RS20280

Genes: BE83_RS20280, 868184.3.2517_1.peg

Subsystem: Tetrahydrobiopterin metabolism